Edwardsiella_ictaluri_Metacyc (JunGeng/Microbiota-D3): L-isoleucine biosynthesis IV
Organism: Edwardsiella ictaluri
4 reactions and 6 genes.

1. 2,3-dihydroxy-3-methylvalerate hydro-lyase;(R)-2,3-dihydroxy-3-methylpentanoate dehydratase;dihydroxy-acid dehydratase (DIHYDROXYMETVALDEHYDRAT-RXN), EC 4.2.1.9
   (R)-2,3-dihydroxy-3-methylpentanoate => (S)-3-methyl-2-oxopentanoate + H2O  (system)
   Genes: ilvD [WP_015869561.1]

2. branched-chain-amino-acid aminotransferase;isoleucine transaminase;L-isoleucine:2-oxoglutarate aminotransferase (BRANCHED-CHAINAMINOTRANSFERILEU-RXN), EC 2.6.1.42
   2-oxoglutarate + L-isoleucine <=> (S)-3-methyl-2-oxopentanoate + L-glutamate  (system)
   Genes: DB741_RS00325 [WP_015869560.1]

3. (S)-2-aceto-2-hydroxybutanoate synthase;acetohydroxybutanoate synthase;pyruvate:2-oxobutanoate acetaldehydetransferase (decarboxylating) (ACETOOHBUTSYN-RXN), EC 2.2.1.6
   2-oxobutanoate + H+ + pyruvate => (S)-2-aceto-2-hydroxybutanoate + CO2  (system)
   Genes: ilvG [WP_015869558.1] or ilvI [WP_015870137.1] or WP_107775190.1

4. propionyl-CoA synthetase;propanoate:CoA ligase (AMP-forming);propionate-CoA ligase (PROPIONATE--COA-LIGASE-RXN), EC 6.2.1.17
   ATP + CoA + propanoate => AMP + diphosphate + propanoyl-CoA  (system)
   Genes: acs [WP_015869647.1]